Reactions with no subsystem in Homo sapiens (part 83 of 108)
Subsystem of ecHuman-integrated (HanhanXioyoge/ECOMAP), a genome-scale metabolic model of Homo sapiens. It holds 26638 reactions and 2328 genes.

18757. MAR07549_EXP_1, EC 3.2.1.52
   chondroitin sulfate D (GlcNAc6S-GlcA2S), degradation product 5 + H2O => chondroitin sulfate D (GlcNAc6S-GlcA2S), degradation product 6 + N-acetylgalactosamine  (lysosome)
   Genes: HEXB

18758. MAR07550
   chondroitin sulfate D (GlcNAc6S-GlcA2S), degradation product 6 + H2O => chondroitin sulfate C (GalNAc6S-GlcA), degradation product 5 + H+ + sulfate  (lysosome)

18759. MAR07549_EXP_2, EC 3.2.1.52
   chondroitin sulfate D (GlcNAc6S-GlcA2S), degradation product 5 + H2O => chondroitin sulfate D (GlcNAc6S-GlcA2S), degradation product 6 + N-acetylgalactosamine  (lysosome)
   Genes: HEXD

18760. MAR07549_EXP_3, EC 3.2.1.52
   chondroitin sulfate D (GlcNAc6S-GlcA2S), degradation product 5 + H2O => chondroitin sulfate D (GlcNAc6S-GlcA2S), degradation product 6 + N-acetylgalactosamine  (lysosome)
   Genes: HEXA

18761. MAR07548_EXP_1, EC 3.2.1.52
   chondroitin sulfate D (GlcNAc6S-GlcA2S), degradation product 4 + 2 H2O => chondroitin sulfate D (GlcNAc6S-GlcA2S), degradation product 6 + H+ + N-acetylgalactosamine + sulfate  (lysosome)
   Genes: HEXB

18762. MAR07548_EXP_2, EC 3.2.1.52
   chondroitin sulfate D (GlcNAc6S-GlcA2S), degradation product 4 + 2 H2O => chondroitin sulfate D (GlcNAc6S-GlcA2S), degradation product 6 + H+ + N-acetylgalactosamine + sulfate  (lysosome)
   Genes: HEXD

18763. MAR07548_EXP_3, EC 3.2.1.52
   chondroitin sulfate D (GlcNAc6S-GlcA2S), degradation product 4 + 2 H2O => chondroitin sulfate D (GlcNAc6S-GlcA2S), degradation product 6 + H+ + N-acetylgalactosamine + sulfate  (lysosome)
   Genes: HEXA

18764. MAR07546_EXP_2, EC 3.2.1.31
   chondroitin sulfate D (GlcNAc6S-GlcA2S), degradation product 3 + H2O => chondroitin sulfate D (GlcNAc6S-GlcA2S), degradation product 4 + glucuronate  (lysosome)
   Genes: GUSB

18765. MAR07544_EXP_2, EC 3.2.1.52
   chondroitin sulfate D (GlcNAc6S-GlcA2S), degradation product 1 + H2O => chondroitin sulfate D (GlcNAc6S-GlcA2S), degradation product 2 + N-acetylgalactosamine  (lysosome)
   Genes: HEXD

18766. MAR07544_EXP_3, EC 3.2.1.52
   chondroitin sulfate D (GlcNAc6S-GlcA2S), degradation product 1 + H2O => chondroitin sulfate D (GlcNAc6S-GlcA2S), degradation product 2 + N-acetylgalactosamine  (lysosome)
   Genes: HEXA

18767. MAR07543_EXP_1, EC 3.2.1.52
   chondroitin sulfate D (GlcNAc6S-GlcA2S), free chain + 2 H2O => chondroitin sulfate D (GlcNAc6S-GlcA2S), degradation product 2 + H+ + N-acetylgalactosamine + sulfate  (lysosome)
   Genes: HEXB

18768. MAR07543_EXP_2, EC 3.2.1.52
   chondroitin sulfate D (GlcNAc6S-GlcA2S), free chain + 2 H2O => chondroitin sulfate D (GlcNAc6S-GlcA2S), degradation product 2 + H+ + N-acetylgalactosamine + sulfate  (lysosome)
   Genes: HEXD

18769. MAR07543_EXP_3, EC 3.2.1.52
   chondroitin sulfate D (GlcNAc6S-GlcA2S), free chain + 2 H2O => chondroitin sulfate D (GlcNAc6S-GlcA2S), degradation product 2 + H+ + N-acetylgalactosamine + sulfate  (lysosome)
   Genes: HEXA

18770. MAR07557
   chondroitin sulfate E (GalNAc4,6diS-GlcA) proteoglycan + H2O => [protein]-L-serine + chondroitin sulfate E (GalNAc4,6diS-GlcA), free chain  (lysosome)

18771. MAR07558, EC 3.1.6.12
   chondroitin sulfate E (GalNAc4,6diS-GlcA), free chain + H2O => chondroitin sulfate E (GalNAc4,6diS-GlcA), degradation product 1 + H+ + sulfate  (lysosome)
   Genes: ARSB

18772. MAR07560, EC 3.1.6.4, 3.2.1.18, 3.2.1.23, 3.4.16.5
   chondroitin sulfate E (GalNAc4,6diS-GlcA), degradation product 1 + H2O => chondroitin sulfate E (GalNAc4,6diS-GlcA), degradation product 2 + H+ + sulfate  (lysosome)
   Genes: CTSA and GALNS and GLB1 and NEU1

18773. MAR07561_EXP_1, EC 3.2.1.52
   chondroitin sulfate E (GalNAc4,6diS-GlcA), degradation product 2 + H2O => chondroitin sulfate E (GalNAc4,6diS-GlcA), degradation product 3 + N-acetylgalactosamine  (lysosome)
   Genes: HEXB

18774. MAR07562_EXP_1, EC 3.2.1.31
   chondroitin sulfate E (GalNAc4,6diS-GlcA), degradation product 3 + H2O => chondroitin sulfate E (GalNAc4,6diS-GlcA), degradation product 4 + glucuronate  (lysosome)
   Genes: KL

18775. MAR07563_EXP_1, EC 3.2.1.52
   chondroitin sulfate E (GalNAc4,6diS-GlcA), degradation product 4 + 3 H2O => chondroitin sulfate E (GalNAc4,6diS-GlcA), degradation product 7 + 2 H+ + N-acetylgalactosamine + 2 sulfate  (lysosome)
   Genes: HEXB

18776. MAR07567
   chondroitin sulfate E (GalNAc4,6diS-GlcA), degradation product 7 + 5 H2O => D-xylose + 2 galactose + glucuronate + 2 H+ + 2 sulfate  (lysosome)

18777. MAR07563_EXP_2, EC 3.2.1.52
   chondroitin sulfate E (GalNAc4,6diS-GlcA), degradation product 4 + 3 H2O => chondroitin sulfate E (GalNAc4,6diS-GlcA), degradation product 7 + 2 H+ + N-acetylgalactosamine + 2 sulfate  (lysosome)
   Genes: HEXD

18778. MAR07563_EXP_3, EC 3.2.1.52
   chondroitin sulfate E (GalNAc4,6diS-GlcA), degradation product 4 + 3 H2O => chondroitin sulfate E (GalNAc4,6diS-GlcA), degradation product 7 + 2 H+ + N-acetylgalactosamine + 2 sulfate  (lysosome)
   Genes: HEXA

18779. MAR07564, EC 3.1.6.12
   chondroitin sulfate E (GalNAc4,6diS-GlcA), degradation product 4 + H2O => chondroitin sulfate E (GalNAc4,6diS-GlcA), degradation product 5 + H+ + sulfate  (lysosome)
   Genes: ARSB

18780. MAR07565_EXP_1, EC 3.4.16.5, 3.2.1.35, 3.1.6.4, 3.2.1.23
   chondroitin sulfate E (GalNAc4,6diS-GlcA), degradation product 5 + H2O => chondroitin sulfate E (GalNAc4,6diS-GlcA), degradation product 6 + H+ + sulfate  (lysosome)
   Genes: CTSA

18781. MAR07566_EXP_1, EC 3.2.1.52
   chondroitin sulfate E (GalNAc4,6diS-GlcA), degradation product 6 + H2O => chondroitin sulfate E (GalNAc4,6diS-GlcA), degradation product 7 + N-acetylgalactosamine  (lysosome)
   Genes: HEXB

18782. MAR07566_EXP_2, EC 3.2.1.52
   chondroitin sulfate E (GalNAc4,6diS-GlcA), degradation product 6 + H2O => chondroitin sulfate E (GalNAc4,6diS-GlcA), degradation product 7 + N-acetylgalactosamine  (lysosome)
   Genes: HEXD

18783. MAR07566_EXP_3, EC 3.2.1.52
   chondroitin sulfate E (GalNAc4,6diS-GlcA), degradation product 6 + H2O => chondroitin sulfate E (GalNAc4,6diS-GlcA), degradation product 7 + N-acetylgalactosamine  (lysosome)
   Genes: HEXA

18784. MAR07565_EXP_2, EC 3.4.16.5, 3.2.1.35, 3.1.6.4, 3.2.1.23
   chondroitin sulfate E (GalNAc4,6diS-GlcA), degradation product 5 + H2O => chondroitin sulfate E (GalNAc4,6diS-GlcA), degradation product 6 + H+ + sulfate  (lysosome)
   Genes: HYAL2

18785. MAR07565_EXP_3, EC 3.4.16.5, 3.2.1.35, 3.1.6.4, 3.2.1.23
   chondroitin sulfate E (GalNAc4,6diS-GlcA), degradation product 5 + H2O => chondroitin sulfate E (GalNAc4,6diS-GlcA), degradation product 6 + H+ + sulfate  (lysosome)
   Genes: HYAL4

18786. MAR07565_EXP_4, EC 3.4.16.5, 3.2.1.35, 3.1.6.4, 3.2.1.23
   chondroitin sulfate E (GalNAc4,6diS-GlcA), degradation product 5 + H2O => chondroitin sulfate E (GalNAc4,6diS-GlcA), degradation product 6 + H+ + sulfate  (lysosome)
   Genes: SPAM1

18787. MAR07565_EXP_5, EC 3.4.16.5, 3.2.1.35, 3.1.6.4, 3.2.1.23
   chondroitin sulfate E (GalNAc4,6diS-GlcA), degradation product 5 + H2O => chondroitin sulfate E (GalNAc4,6diS-GlcA), degradation product 6 + H+ + sulfate  (lysosome)
   Genes: HYAL1

18788. MAR07565_EXP_6, EC 3.4.16.5, 3.2.1.35, 3.1.6.4, 3.2.1.23
   chondroitin sulfate E (GalNAc4,6diS-GlcA), degradation product 5 + H2O => chondroitin sulfate E (GalNAc4,6diS-GlcA), degradation product 6 + H+ + sulfate  (lysosome)
   Genes: GALNS

18789. MAR07565_EXP_7, EC 3.4.16.5, 3.2.1.35, 3.1.6.4, 3.2.1.23
   chondroitin sulfate E (GalNAc4,6diS-GlcA), degradation product 5 + H2O => chondroitin sulfate E (GalNAc4,6diS-GlcA), degradation product 6 + H+ + sulfate  (lysosome)
   Genes: GLB1

18790. MAR07565_EXP_8, EC 3.4.16.5, 3.2.1.35, 3.1.6.4, 3.2.1.23
   chondroitin sulfate E (GalNAc4,6diS-GlcA), degradation product 5 + H2O => chondroitin sulfate E (GalNAc4,6diS-GlcA), degradation product 6 + H+ + sulfate  (lysosome)
   Genes: HYAL3

18791. MAR07562_EXP_2, EC 3.2.1.31
   chondroitin sulfate E (GalNAc4,6diS-GlcA), degradation product 3 + H2O => chondroitin sulfate E (GalNAc4,6diS-GlcA), degradation product 4 + glucuronate  (lysosome)
   Genes: GUSB

18792. MAR07561_EXP_2, EC 3.2.1.52
   chondroitin sulfate E (GalNAc4,6diS-GlcA), degradation product 2 + H2O => chondroitin sulfate E (GalNAc4,6diS-GlcA), degradation product 3 + N-acetylgalactosamine  (lysosome)
   Genes: HEXD

18793. MAR07561_EXP_3, EC 3.2.1.52
   chondroitin sulfate E (GalNAc4,6diS-GlcA), degradation product 2 + H2O => chondroitin sulfate E (GalNAc4,6diS-GlcA), degradation product 3 + N-acetylgalactosamine  (lysosome)
   Genes: HEXA

18794. MAR07559_EXP_1, EC 3.2.1.35, 3.2.1.52
   chondroitin sulfate E (GalNAc4,6diS-GlcA), free chain + 3 H2O => chondroitin sulfate E (GalNAc4,6diS-GlcA), degradation product 3 + 2 H+ + N-acetylgalactosamine + 2 sulfate  (lysosome)
   Genes: HEXB

18795. MAR07559_EXP_2, EC 3.2.1.35, 3.2.1.52
   chondroitin sulfate E (GalNAc4,6diS-GlcA), free chain + 3 H2O => chondroitin sulfate E (GalNAc4,6diS-GlcA), degradation product 3 + 2 H+ + N-acetylgalactosamine + 2 sulfate  (lysosome)
   Genes: HYAL2

18796. MAR07559_EXP_3, EC 3.2.1.35, 3.2.1.52
   chondroitin sulfate E (GalNAc4,6diS-GlcA), free chain + 3 H2O => chondroitin sulfate E (GalNAc4,6diS-GlcA), degradation product 3 + 2 H+ + N-acetylgalactosamine + 2 sulfate  (lysosome)
   Genes: HYAL4

18797. MAR07559_EXP_4, EC 3.2.1.35, 3.2.1.52
   chondroitin sulfate E (GalNAc4,6diS-GlcA), free chain + 3 H2O => chondroitin sulfate E (GalNAc4,6diS-GlcA), degradation product 3 + 2 H+ + N-acetylgalactosamine + 2 sulfate  (lysosome)
   Genes: SPAM1

18798. MAR07559_EXP_5, EC 3.2.1.35, 3.2.1.52
   chondroitin sulfate E (GalNAc4,6diS-GlcA), free chain + 3 H2O => chondroitin sulfate E (GalNAc4,6diS-GlcA), degradation product 3 + 2 H+ + N-acetylgalactosamine + 2 sulfate  (lysosome)
   Genes: HYAL1

18799. MAR07559_EXP_6, EC 3.2.1.35, 3.2.1.52
   chondroitin sulfate E (GalNAc4,6diS-GlcA), free chain + 3 H2O => chondroitin sulfate E (GalNAc4,6diS-GlcA), degradation product 3 + 2 H+ + N-acetylgalactosamine + 2 sulfate  (lysosome)
   Genes: HEXD

18800. MAR07559_EXP_7, EC 3.2.1.35, 3.2.1.52
   chondroitin sulfate E (GalNAc4,6diS-GlcA), free chain + 3 H2O => chondroitin sulfate E (GalNAc4,6diS-GlcA), degradation product 3 + 2 H+ + N-acetylgalactosamine + 2 sulfate  (lysosome)
   Genes: HYAL3

18801. MAR07559_EXP_8, EC 3.2.1.35, 3.2.1.52
   chondroitin sulfate E (GalNAc4,6diS-GlcA), free chain + 3 H2O => chondroitin sulfate E (GalNAc4,6diS-GlcA), degradation product 3 + 2 H+ + N-acetylgalactosamine + 2 sulfate  (lysosome)
   Genes: HEXA

18802. MAR07571_EXP_1, EC 3.2.1.31
   H2O + hyaluronate => glucuronate + hyaluronan degradation product 1  (lysosome)
   Genes: KL

18803. MAR07572_EXP_1, EC 3.2.1.52
   H2O + hyaluronan degradation product 1 => hyaluronan biosynthesis, precursor 1 + N-acetylglucosamine  (lysosome)
   Genes: HEXB

18804. MAR07573
   2 H2O + hyaluronan biosynthesis, precursor 1 => glucuronate + N-acetylglucosamine  (lysosome)
   Genes: GUSB

18805. MAR07572_EXP_2, EC 3.2.1.52
   H2O + hyaluronan degradation product 1 => hyaluronan biosynthesis, precursor 1 + N-acetylglucosamine  (lysosome)
   Genes: HEXD

18806. MAR07572_EXP_3, EC 3.2.1.52
   H2O + hyaluronan degradation product 1 => hyaluronan biosynthesis, precursor 1 + N-acetylglucosamine  (lysosome)
   Genes: HEXA

18807. MAR07571_EXP_2, EC 3.2.1.31
   H2O + hyaluronate => glucuronate + hyaluronan degradation product 1  (lysosome)
   Genes: GUSB

18808. MAR07580_EXP_1, EC 3.2.1.51
   H2O + PA6 => 6-deoxy-L-galactose + de-Fuc form of  (extracellular)
   Genes: FUCA2

18809. MAR07580_EXP_2, EC 3.2.1.51
   H2O + PA6 => 6-deoxy-L-galactose + de-Fuc form of  (extracellular)
   Genes: FUCA1

18810. MAR07582_EXP_1, EC 3.2.1.51
   H2O + PA6 => 6-deoxy-L-galactose + de-Fuc form of  (lysosome)
   Genes: FUCA2

18811. MAR07574, EC 3.5.1.26
   de-Fuc form of + H2O => [protein]-L-asparagine + de-Fuc form of PA6 (wo peptide linkage)  (lysosome)
   Genes: AGA

18812. MAR07575, EC 3.2.1.96
   de-Fuc form of PA6 (wo peptide linkage) + H2O => de-Fuc, GlcNAc removed PA6 (wo peptide linkage) + N-acetylglucosamine  (lysosome)
   Genes: ENGASE

18813. MAR07576_EXP_1, EC 3.4.16.5, 3.2.1.18, 3.2.1.23
   de-Fuc, GlcNAc removed PA6 (wo peptide linkage) + 2 H2O => l2n2m2mn + 2 N-acetylneuraminate  (lysosome)
   Genes: CTSA

18814. MAR07577, EC 3.1.6.4, 3.2.1.18, 3.2.1.23, 3.4.16.5
   2 H2O + l2n2m2mn => 2 galactose + n2m2mn  (lysosome)
   Genes: CTSA and GALNS and GLB1 and NEU1

18815. MAR07578_EXP_1, EC 3.2.1.52
   2 H2O + n2m2mn => (alpha-D-mannosyl)2-beta-D-mannosyl-N-acetylglucosamine + 2 N-acetylglucosamine  (lysosome)
   Genes: HEXB

18816. MAR07578_EXP_2, EC 3.2.1.52
   2 H2O + n2m2mn => (alpha-D-mannosyl)2-beta-D-mannosyl-N-acetylglucosamine + 2 N-acetylglucosamine  (lysosome)
   Genes: HEXD

18817. MAR07578_EXP_3, EC 3.2.1.52
   2 H2O + n2m2mn => (alpha-D-mannosyl)2-beta-D-mannosyl-N-acetylglucosamine + 2 N-acetylglucosamine  (lysosome)
   Genes: HEXA

18818. MAR07576_EXP_2, EC 3.4.16.5, 3.2.1.18, 3.2.1.23
   de-Fuc, GlcNAc removed PA6 (wo peptide linkage) + 2 H2O => l2n2m2mn + 2 N-acetylneuraminate  (lysosome)
   Genes: NEU2

18819. MAR07576_EXP_3, EC 3.4.16.5, 3.2.1.18, 3.2.1.23
   de-Fuc, GlcNAc removed PA6 (wo peptide linkage) + 2 H2O => l2n2m2mn + 2 N-acetylneuraminate  (lysosome)
   Genes: NEU3

18820. MAR07576_EXP_4, EC 3.4.16.5, 3.2.1.18, 3.2.1.23
   de-Fuc, GlcNAc removed PA6 (wo peptide linkage) + 2 H2O => l2n2m2mn + 2 N-acetylneuraminate  (lysosome)
   Genes: GLB1

18821. MAR07576_EXP_5, EC 3.4.16.5, 3.2.1.18, 3.2.1.23
   de-Fuc, GlcNAc removed PA6 (wo peptide linkage) + 2 H2O => l2n2m2mn + 2 N-acetylneuraminate  (lysosome)
   Genes: NEU4

18822. MAR07576_EXP_6, EC 3.4.16.5, 3.2.1.18, 3.2.1.23
   de-Fuc, GlcNAc removed PA6 (wo peptide linkage) + 2 H2O => l2n2m2mn + 2 N-acetylneuraminate  (lysosome)
   Genes: NEU1

18823. MAR07582_EXP_2, EC 3.2.1.51
   H2O + PA6 => 6-deoxy-L-galactose + de-Fuc form of  (lysosome)
   Genes: FUCA1

18824. MAR07585, EC 3.5.1.26
   H2O + n2m2nmasn => [protein]-L-asparagine + n2m2nm  (lysosome)
   Genes: AGA

18825. MAR07586
   H2O + n2m2nm => n2m2nmn + N-acetylglucosamine  (lysosome)
   Genes: ENGASE

18826. MAR07587_EXP_1, EC 3.2.1.52
   3 H2O + n2m2nmn => (alpha-D-mannosyl)2-beta-D-mannosyl-N-acetylglucosamine + 3 N-acetylglucosamine  (lysosome)
   Genes: HEXB

18827. MAR07587_EXP_2, EC 3.2.1.52
   3 H2O + n2m2nmn => (alpha-D-mannosyl)2-beta-D-mannosyl-N-acetylglucosamine + 3 N-acetylglucosamine  (lysosome)
   Genes: HEXD

18828. MAR07587_EXP_3, EC 3.2.1.52
   3 H2O + n2m2nmn => (alpha-D-mannosyl)2-beta-D-mannosyl-N-acetylglucosamine + 3 N-acetylglucosamine  (lysosome)
   Genes: HEXA

18829. 1-Alkyl-2-acetyl-sn-glycero-3-phosphocholine acetohydrolase, EC 3.1.1.47
   2-acetyl-1-alkyl-sn-glycero-3-phosphocholine + H2O => 1-organyl-2-lyso-sn-glycero-3-phosphocholine + acetate + H+  (extracellular)
   Genes: PLA2G7

18830. NADP+:nicotinate ADP-ribosyltransferase, EC 3.2.2.5
   H2O + NADP+ => ADP-ribose-2-phosphate + H+ + nicotinamide  (cytosol)
   Genes: CD38

18831. NADP+:nicotinate ADP-ribosyltransferase, EC 3.2.2.5
   H2O + NADP+ => ADP-ribose-2-phosphate + H+ + nicotinamide  (cytosol)
   Genes: BST1

18832. D-Aspartate:oxygen oxidoreductase (deaminating), EC 1.4.3.1
   D-aspartate + FAD + H2O => FADH2 + H+ + NH3 + OAA  (peroxisome)
   Genes: DDO

18833. Malate Dehydrogenase, Peroxisomal (reversible)
   H+ + NADH + OAA => malate + NAD+  (peroxisome)

18834. Malate Dehydrogenase, Peroxisomal
   malate + NAD+ => H+ + NADH + OAA  (peroxisome)

18835. D-alanine:oxygen oxidoreductase (deaminating), EC 1.4.3.3
   D-alanine + FAD + H2O => FADH2 + H+ + NH3 + pyruvate  (peroxisome)
   Genes: DAO

18836. 5-Diphosphoinositol pentakisphosphate diphosphohydrolase, EC 2.7.4.21
   5-pp-inspP5 + H2O => H+ + myo-inositol-hexakisphosphate + Pi  (nucleus)
   Genes: IP6K2

18837. 5-Diphosphoinositol pentakisphosphate diphosphohydrolase, EC 2.7.4.21
   5-pp-inspP5 + H2O => H+ + myo-inositol-hexakisphosphate + Pi  (nucleus)
   Genes: PPIP5K2

18838. 5-Diphosphoinositol pentakisphosphate diphosphohydrolase, EC 2.7.4.21
   5-pp-inspP5 + H2O => H+ + myo-inositol-hexakisphosphate + Pi  (nucleus)
   Genes: IP6K3

18839. 5-Diphosphoinositol pentakisphosphate diphosphohydrolase, EC 2.7.4.21
   5-pp-inspP5 + H2O => H+ + myo-inositol-hexakisphosphate + Pi  (nucleus)
   Genes: PPIP5K1

18840. 5-Diphosphoinositol pentakisphosphate diphosphohydrolase, EC 2.7.4.21
   5-pp-inspP5 + H2O => H+ + myo-inositol-hexakisphosphate + Pi  (nucleus)
   Genes: IP6K1

18841. N6-D-Biotinyl-L-lysine amidohydrolase, EC 3.5.1.12
   biocytin + H2O => biotin + lysine  (nucleus)
   Genes: BTD

18842. N6-D-Biotinyl-L-lysine amidohydrolase, EC 3.5.1.12
   biocytin + H2O => biotin + lysine  (extracellular)
   Genes: BTD

18843. Biotin Transport via Sodium Symport
   ATP [cytosol] + biotin [extracellular] + H2O [cytosol] + Na+ [extracellular] => ADP [cytosol] + biotin [cytosol] + H+ [cytosol] + Na+ [cytosol] + Pi [cytosol]
   Genes: SLC5A6

18844. MAR07667
   ATP [cytosol] + biotin [extracellular] + H2O [cytosol] + 2 Na+ [extracellular] => ADP [cytosol] + biotin [cytosol] + H+ [cytosol] + 2 Na+ [cytosol] + Pi [cytosol]
   Genes: SLC5A6

18845. NADPH:oxygen oxidoreductase, EC 1.11.1.-, 1.6.3.1
   H+ + NADPH + O2 => H2O2 + NADP+  (cytosol)
   Genes: DUOX1

18846. NADPH:oxygen oxidoreductase, EC 1.11.1.-, 1.6.3.1
   H+ + NADPH + O2 => H2O2 + NADP+  (cytosol)
   Genes: DUOX2

18847. glycolate:oxygen 2-oxidoreductase, EC 1.1.3.15
   FAD + glycolate => FADH2 + glyoxalate  (peroxisome)
   Genes: HAO1

18848. glycolate:oxygen 2-oxidoreductase, EC 1.1.3.15
   FAD + glycolate => FADH2 + glyoxalate  (peroxisome)
   Genes: HAO2

18849. adenosine 5'-monophosphate phosphohydrolase, EC 3.1.3.5
   AMP + H2O => adenosine + Pi  (lysosome)
   Genes: NT5C2

18850. adenosine 5'-monophosphate phosphohydrolase, EC 3.1.3.5
   AMP + H2O => adenosine + Pi  (lysosome)
   Genes: NT5C1A

18851. adenosine 5'-monophosphate phosphohydrolase, EC 3.1.3.5
   AMP + H2O => adenosine + Pi  (lysosome)
   Genes: NT5C3A

18852. adenosine 5'-monophosphate phosphohydrolase, EC 3.1.3.5
   AMP + H2O => adenosine + Pi  (lysosome)
   Genes: NT5C

18853. adenosine 5'-monophosphate phosphohydrolase, EC 3.1.3.5
   AMP + H2O => adenosine + Pi  (lysosome)
   Genes: NT5E

18854. adenosine 5'-monophosphate phosphohydrolase, EC 3.1.3.5
   AMP + H2O => adenosine + Pi  (lysosome)
   Genes: NT5C3B

18855. adenosine 5'-monophosphate phosphohydrolase, EC 3.1.3.5
   AMP + H2O => adenosine + Pi  (lysosome)
   Genes: NT5C1B

18856. adenosine 5'-monophosphate phosphohydrolase, EC 3.1.3.5
   AMP + H2O => adenosine + Pi  (lysosome)
   Genes: NT5M

18857. uridine 5'-monophosphate phosphohydrolase, EC 3.1.3.5
   H2O + UMP => Pi + uridine  (lysosome)
   Genes: NT5C2

18858. uridine 5'-monophosphate phosphohydrolase, EC 3.1.3.5
   H2O + UMP => Pi + uridine  (lysosome)
   Genes: NT5C1A

18859. uridine 5'-monophosphate phosphohydrolase, EC 3.1.3.5
   H2O + UMP => Pi + uridine  (lysosome)
   Genes: NT5C3A

18860. uridine 5'-monophosphate phosphohydrolase, EC 3.1.3.5
   H2O + UMP => Pi + uridine  (lysosome)
   Genes: NT5C

18861. uridine 5'-monophosphate phosphohydrolase, EC 3.1.3.5
   H2O + UMP => Pi + uridine  (lysosome)
   Genes: NT5E

18862. uridine 5'-monophosphate phosphohydrolase, EC 3.1.3.5
   H2O + UMP => Pi + uridine  (lysosome)
   Genes: NT5C3B

18863. uridine 5'-monophosphate phosphohydrolase, EC 3.1.3.5
   H2O + UMP => Pi + uridine  (lysosome)
   Genes: NT5C1B

18864. uridine 5'-monophosphate phosphohydrolase, EC 3.1.3.5
   H2O + UMP => Pi + uridine  (lysosome)
   Genes: NT5M

18865. cytidine-5'-monophosphate phosphohydrolase, EC 3.1.3.5
   CMP + H2O => cytidine + Pi  (lysosome)
   Genes: NT5C2

18866. cytidine-5'-monophosphate phosphohydrolase, EC 3.1.3.5
   CMP + H2O => cytidine + Pi  (lysosome)
   Genes: NT5C1A

18867. cytidine-5'-monophosphate phosphohydrolase, EC 3.1.3.5
   CMP + H2O => cytidine + Pi  (lysosome)
   Genes: NT5C3A

18868. cytidine-5'-monophosphate phosphohydrolase, EC 3.1.3.5
   CMP + H2O => cytidine + Pi  (lysosome)
   Genes: NT5C

18869. cytidine-5'-monophosphate phosphohydrolase, EC 3.1.3.5
   CMP + H2O => cytidine + Pi  (lysosome)
   Genes: NT5E

18870. cytidine-5'-monophosphate phosphohydrolase, EC 3.1.3.5
   CMP + H2O => cytidine + Pi  (lysosome)
   Genes: NT5C3B

18871. cytidine-5'-monophosphate phosphohydrolase, EC 3.1.3.5
   CMP + H2O => cytidine + Pi  (lysosome)
   Genes: NT5C1B

18872. cytidine-5'-monophosphate phosphohydrolase, EC 3.1.3.5
   CMP + H2O => cytidine + Pi  (lysosome)
   Genes: NT5M

18873. thymidylate 5'-phosphohydrolase, EC 3.1.3.-
   dTMP + H2O => Pi + thymidine  (lysosome)
   Genes: NT5C2

18874. thymidylate 5'-phosphohydrolase, EC 3.1.3.-
   dTMP + H2O => Pi + thymidine  (lysosome)
   Genes: NT5C1A

18875. thymidylate 5'-phosphohydrolase, EC 3.1.3.-
   dTMP + H2O => Pi + thymidine  (lysosome)
   Genes: NT5C3A

18876. thymidylate 5'-phosphohydrolase, EC 3.1.3.-
   dTMP + H2O => Pi + thymidine  (lysosome)
   Genes: NT5C

18877. thymidylate 5'-phosphohydrolase, EC 3.1.3.-
   dTMP + H2O => Pi + thymidine  (lysosome)
   Genes: NT5E

18878. thymidylate 5'-phosphohydrolase, EC 3.1.3.-
   dTMP + H2O => Pi + thymidine  (lysosome)
   Genes: NT5C3B

18879. thymidylate 5'-phosphohydrolase, EC 3.1.3.-
   dTMP + H2O => Pi + thymidine  (lysosome)
   Genes: NT5C1B

18880. thymidylate 5'-phosphohydrolase, EC 3.1.3.-
   dTMP + H2O => Pi + thymidine  (lysosome)
   Genes: NT5M

18881. guanosine 5'-monophosphate phosphohydrolase, EC 3.1.3.5
   GMP + H2O => guanosine + Pi  (lysosome)
   Genes: NT5C2

18882. guanosine 5'-monophosphate phosphohydrolase, EC 3.1.3.5
   GMP + H2O => guanosine + Pi  (lysosome)
   Genes: NT5C1A

18883. guanosine 5'-monophosphate phosphohydrolase, EC 3.1.3.5
   GMP + H2O => guanosine + Pi  (lysosome)
   Genes: NT5C3A

18884. guanosine 5'-monophosphate phosphohydrolase, EC 3.1.3.5
   GMP + H2O => guanosine + Pi  (lysosome)
   Genes: NT5C

18885. guanosine 5'-monophosphate phosphohydrolase, EC 3.1.3.5
   GMP + H2O => guanosine + Pi  (lysosome)
   Genes: NT5E

18886. guanosine 5'-monophosphate phosphohydrolase, EC 3.1.3.5
   GMP + H2O => guanosine + Pi  (lysosome)
   Genes: NT5C3B

18887. guanosine 5'-monophosphate phosphohydrolase, EC 3.1.3.5
   GMP + H2O => guanosine + Pi  (lysosome)
   Genes: NT5C1B

18888. guanosine 5'-monophosphate phosphohydrolase, EC 3.1.3.5
   GMP + H2O => guanosine + Pi  (lysosome)
   Genes: NT5M

18889. MAR07731, EC 3.1.3.2
   CoA + H2O => dephospho-CoA + Pi  (lysosome)
   Genes: ACP2

18890. diphosphate phosphohydrolase
   H2O + PPi => H+ + 2 Pi  (nucleus)
   Genes: LHPP

18891. diphosphate phosphohydrolase
   H2O + PPi => H+ + 2 Pi  (nucleus)
   Genes: PPA2

18892. diphosphate phosphohydrolase
   H2O + PPi => H+ + 2 Pi  (nucleus)
   Genes: PRUNE1

18893. diphosphate phosphohydrolase
   H2O + PPi => H+ + 2 Pi  (nucleus)
   Genes: PPA1

18894. MAR07800, EC 2.7.4.3
   ADP + GDP => AMP + GTP  (cytosol)
   Genes: AK5

18895. (reversible), EC 2.7.4.3
   AMP + GTP => ADP + GDP  (cytosol)
   Genes: AK5

18896. MAR07801, EC 2.7.4.10
   ADP + GDP => AMP + GTP  (mitochondria)
   Genes: AK3

18897. (reversible), EC 2.7.4.10
   AMP + GTP => ADP + GDP  (mitochondria)
   Genes: AK3

18898. MAR07865, EC 2.7.4.14
   2 UDP => UMP + UTP  (cytosol)
   Genes: CMPK1

18899. MAR07866, EC 2.7.4.14
   2 UDP => UMP + UTP  (nucleus)
   Genes: CMPK1

18900. (reversible), EC 2.7.4.14
   CTP + UMP => CDP + UDP  (nucleus)
   Genes: CMPK1

18901. MAR07864, EC 2.7.4.14
   CDP + UDP => CTP + UMP  (nucleus)
   Genes: CMPK1

18902. CTP:N-acetylneuraminate cytidylyltransferase, EC 2.7.7.43
   CTP + N-acetylneuraminate => CMP-N-acetylneuraminate + PPi  (nucleus)
   Genes: CMAS

18903. nucleoside-triphosphate:RNA nucleotidyltransferase (DNA-directed), EC 2.7.7.6, 2.7.7.19, 2.7.7.52
   0.18 ATP + 0.3 CTP + 0.34 GTP + 0.18 UTP => PPi + RNA  (nucleus)
   Genes: POLR3G

18904. nucleoside-triphosphate:RNA nucleotidyltransferase (DNA-directed), EC 2.7.7.6, 2.7.7.19, 2.7.7.52
   0.18 ATP + 0.3 CTP + 0.34 GTP + 0.18 UTP => PPi + RNA  (nucleus)
   Genes: POLR3GL and PAPOLA

18905. nucleoside-triphosphate:RNA nucleotidyltransferase (DNA-directed), EC 2.7.7.6, 2.7.7.19, 2.7.7.52
   0.18 ATP + 0.3 CTP + 0.34 GTP + 0.18 UTP => PPi + RNA  (nucleus)
   Genes: PAPOLG

18906. nucleoside-triphosphate:RNA nucleotidyltransferase (DNA-directed), EC 2.7.7.6, 2.7.7.19, 2.7.7.52
   0.18 ATP + 0.3 CTP + 0.34 GTP + 0.18 UTP => PPi + RNA  (nucleus)
   Genes: TENT2

18907. nucleoside-triphosphate:RNA nucleotidyltransferase (DNA-directed), EC 2.7.7.6, 2.7.7.19, 2.7.7.52
   0.18 ATP + 0.3 CTP + 0.34 GTP + 0.18 UTP => PPi + RNA  (nucleus)
   Genes: PAPOLB and TUT7

18908. nucleoside-triphosphate:RNA nucleotidyltransferase (DNA-directed), EC 2.7.7.6, 2.7.7.19, 2.7.7.52
   0.18 ATP + 0.3 CTP + 0.34 GTP + 0.18 UTP => PPi + RNA  (nucleus)
   Genes: TUT4

18909. nucleoside-triphosphate:RNA nucleotidyltransferase (DNA-directed), EC 2.7.7.6, 2.7.7.19, 2.7.7.52
   0.18 ATP + 0.3 CTP + 0.34 GTP + 0.18 UTP => PPi + RNA  (nucleus)
   Genes: TUT1 and POLR2J and POLR3B and POLR2B and POLR3E and POLR1H and POLR1A and POLR2E and POLRMT and POLR2F and POLR3H and POLR2C and POLR2I and MTPAP and POLR1B and POLR3F and POLR1E and POLR2D and POLR2K and POLR3A and POLR3K and POLR2H and POLR2G and POLR3D and POLR1C and POLR2L and POLR2A and POLR3C and POLR1D

18910. ATP:CDP phosphotransferase, EC 2.7.4.6
   ADP + CTP => ATP + CDP  (nucleus)
   Genes: NME1

18911. ATP:CDP phosphotransferase (reversible), EC 2.7.4.6
   ATP + CDP => ADP + CTP  (nucleus)
   Genes: NME1

18912. ATP:CDP phosphotransferase, EC 2.7.4.6
   ADP + CTP => ATP + CDP  (nucleus)
   Genes: NME2

18913. ATP:CDP phosphotransferase (reversible), EC 2.7.4.6
   ATP + CDP => ADP + CTP  (nucleus)
   Genes: NME2

18914. (reversible), EC 2.7.4.14
   CTP + dCMP => CDP + dCDP  (nucleus)
   Genes: CMPK1

18915. MAR08449, EC 2.7.4.14
   CDP + dGDP => CMP + dGTP  (nucleus)
   Genes: CMPK1

18916. Deoxynucleoside triphosphate:DNA deoxynucleotidyltransferase, EC 2.7.7.7
   0.3 dATP + 0.2 dCTP + 0.2 dGTP + 0.3 dTTP => DNA + PPi  (nucleus)
   Genes: POLE4 and POLE3

18917. MAR07163_EXP_1, EC 3.1.11.2
   DNA + H2O => 0.3 dAMP + 0.2 dCMP + 0.2 dGMP + 0.3 dTMP + H+  (nucleus)
   Genes: RAD1 and RAD9A

18918. (reversible), EC 2.7.4.14
   dCMP + dGTP => dCDP + dGDP  (nucleus)
   Genes: CMPK1

18919. MAR07872, EC 2.7.4.14
   dCDP + UDP => dCTP + UMP  (nucleus)
   Genes: CMPK1

18920. Deoxynucleoside triphosphate:DNA deoxynucleotidyltransferase, EC 2.7.7.7
   0.3 dATP + 0.2 dCTP + 0.2 dGTP + 0.3 dTTP => DNA + PPi  (nucleus)
   Genes: TENT4A

18921. MAR07163_EXP_2, EC 3.1.11.2
   DNA + H2O => 0.3 dAMP + 0.2 dCMP + 0.2 dGMP + 0.3 dTMP + H+  (nucleus)
   Genes: TREX2

18922. (reversible), EC 2.7.4.14
   dCMP + dCTP => 2 dCDP  (nucleus)
   Genes: CMPK1

18923. ATP:dCDP phosphotransferase (reversible), EC 2.7.4.6
   ATP + dCDP => ADP + dCTP  (nucleus)
   Genes: NME1

18924. Deoxynucleoside triphosphate:DNA deoxynucleotidyltransferase, EC 2.7.7.7
   0.3 dATP + 0.2 dCTP + 0.2 dGTP + 0.3 dTTP => DNA + PPi  (nucleus)
   Genes: POLK

18925. MAR07163_EXP_3, EC 3.1.11.2
   DNA + H2O => 0.3 dAMP + 0.2 dCMP + 0.2 dGMP + 0.3 dTMP + H+  (nucleus)
   Genes: TREX1

18926. (reversible), EC 2.7.4.14
   dATP + dCMP => dADP + dCDP  (nucleus)
   Genes: CMPK1

18927. MAR06613, EC 2.7.4.9
   dADP + dTDP => dATP + dTMP  (nucleus)
   Genes: DTYMK

18928. (reversible), EC 2.7.4.9
   dATP + dTMP => dADP + dTDP  (nucleus)
   Genes: DTYMK

18929. MAR06616_EXP_1, EC 2.7.4.6
   dADP + dTTP => dATP + dTDP  (nucleus)
   Genes: NME3

18930. (reversible), EC 2.7.4.6
   dATP + dTDP => dADP + dTTP  (nucleus)
   Genes: NME3

18931. MAR06616_EXP_2, EC 2.7.4.6
   dADP + dTTP => dATP + dTDP  (nucleus)
   Genes: NME4

18932. (reversible), EC 2.7.4.6
   dATP + dTDP => dADP + dTTP  (nucleus)
   Genes: NME4

18933. MAR06616_EXP_3, EC 2.7.4.6
   dADP + dTTP => dATP + dTDP  (nucleus)
   Genes: NME7

18934. (reversible), EC 2.7.4.6
   dATP + dTDP => dADP + dTTP  (nucleus)
   Genes: NME7

18935. MAR06616_EXP_4, EC 2.7.4.6
   dADP + dTTP => dATP + dTDP  (nucleus)
   Genes: NME6

18936. (reversible), EC 2.7.4.6
   dATP + dTDP => dADP + dTTP  (nucleus)
   Genes: NME6

18937. MAR06616_EXP_5, EC 2.7.4.6
   dADP + dTTP => dATP + dTDP  (nucleus)
   Genes: NME1

18938. (reversible), EC 2.7.4.6
   dATP + dTDP => dADP + dTTP  (nucleus)
   Genes: NME1

18939. MAR06616_EXP_6, EC 2.7.4.6
   dADP + dTTP => dATP + dTDP  (nucleus)
   Genes: NME2

18940. (reversible), EC 2.7.4.6
   dATP + dTDP => dADP + dTTP  (nucleus)
   Genes: NME2

18941. MAR07870, EC 2.7.4.14
   dADP + UDP => dATP + UMP  (nucleus)
   Genes: CMPK1

18942. Deoxynucleoside triphosphate:DNA deoxynucleotidyltransferase, EC 2.7.7.7
   0.3 dATP + 0.2 dCTP + 0.2 dGTP + 0.3 dTTP => DNA + PPi  (nucleus)
   Genes: POLM

18943. MAR08640_EXP_1, EC 2.1.1.37
   DNA + se-adenosylselenomethionine => DNA-5-methylcytosine + H+ + se-adenosyl-L-selenohomocysteine  (nucleus)
   Genes: DNMT3B and DNMT1

18944. MAR08640_EXP_2, EC 2.1.1.37
   DNA + se-adenosylselenomethionine => DNA-5-methylcytosine + H+ + se-adenosyl-L-selenohomocysteine  (nucleus)
   Genes: TRDMT1

18945. MAR08640_EXP_3, EC 2.1.1.37
   DNA + se-adenosylselenomethionine => DNA-5-methylcytosine + H+ + se-adenosyl-L-selenohomocysteine  (nucleus)
   Genes: DNMT3A

18946. MAR08640_EXP_4, EC 2.1.1.37
   DNA + se-adenosylselenomethionine => DNA-5-methylcytosine + H+ + se-adenosyl-L-selenohomocysteine  (nucleus)
   Genes: DNMT3L

18947. S-adenosyl-L-methionine:DNA (cytosine-5-)-methyltransferase, EC 2.1.1.37
   DNA + SAM => DNA-5-methylcytosine + H+ + SAH  (nucleus)
   Genes: DNMT3B and DNMT1

18948. S-adenosyl-L-methionine:DNA (cytosine-5-)-methyltransferase, EC 2.1.1.37
   DNA + SAM => DNA-5-methylcytosine + H+ + SAH  (nucleus)
   Genes: TRDMT1

18949. S-adenosyl-L-methionine:DNA (cytosine-5-)-methyltransferase, EC 2.1.1.37
   DNA + SAM => DNA-5-methylcytosine + H+ + SAH  (nucleus)
   Genes: DNMT3A

18950. S-adenosyl-L-methionine:DNA (cytosine-5-)-methyltransferase, EC 2.1.1.37
   DNA + SAM => DNA-5-methylcytosine + H+ + SAH  (nucleus)
   Genes: DNMT3L

18951. Deoxynucleoside triphosphate:DNA deoxynucleotidyltransferase, EC 2.7.7.7
   0.3 dATP + 0.2 dCTP + 0.2 dGTP + 0.3 dTTP => DNA + PPi  (nucleus)
   Genes: POLN

18952. Deoxynucleoside triphosphate:DNA deoxynucleotidyltransferase, EC 2.7.7.7
   0.3 dATP + 0.2 dCTP + 0.2 dGTP + 0.3 dTTP => DNA + PPi  (nucleus)
   Genes: POLG

18953. Deoxynucleoside triphosphate:DNA deoxynucleotidyltransferase, EC 2.7.7.7
   0.3 dATP + 0.2 dCTP + 0.2 dGTP + 0.3 dTTP => DNA + PPi  (nucleus)
   Genes: POLL

18954. Deoxynucleoside triphosphate:DNA deoxynucleotidyltransferase, EC 2.7.7.7
   0.3 dATP + 0.2 dCTP + 0.2 dGTP + 0.3 dTTP => DNA + PPi  (nucleus)
   Genes: POLH

18955. Deoxynucleoside triphosphate:DNA deoxynucleotidyltransferase, EC 2.7.7.7
   0.3 dATP + 0.2 dCTP + 0.2 dGTP + 0.3 dTTP => DNA + PPi  (nucleus)
   Genes: POLG2

18956. Deoxynucleoside triphosphate:DNA deoxynucleotidyltransferase, EC 2.7.7.7
   0.3 dATP + 0.2 dCTP + 0.2 dGTP + 0.3 dTTP => DNA + PPi  (nucleus)
   Genes: POLD1 and POLD3 and POLD2 and POLD4

18957. Deoxynucleoside triphosphate:DNA deoxynucleotidyltransferase, EC 2.7.7.7
   0.3 dATP + 0.2 dCTP + 0.2 dGTP + 0.3 dTTP => DNA + PPi  (nucleus)
   Genes: POLA2 and POLA1

18958. Deoxynucleoside triphosphate:DNA deoxynucleotidyltransferase, EC 2.7.7.7
   0.3 dATP + 0.2 dCTP + 0.2 dGTP + 0.3 dTTP => DNA + PPi  (nucleus)
   Genes: POLA2 and POLD1 and POLD3 and POLE2 and POLA1 and POLD2 and POLE4 and POLE3 and POLD4 and POLE

18959. Deoxynucleoside triphosphate:DNA deoxynucleotidyltransferase, EC 2.7.7.7
   0.3 dATP + 0.2 dCTP + 0.2 dGTP + 0.3 dTTP => DNA + PPi  (nucleus)
   Genes: REV3L

18960. Deoxynucleoside triphosphate:DNA deoxynucleotidyltransferase, EC 2.7.7.7
   0.3 dATP + 0.2 dCTP + 0.2 dGTP + 0.3 dTTP => DNA + PPi  (nucleus)
   Genes: POLQ

18961. Deoxynucleoside triphosphate:DNA deoxynucleotidyltransferase, EC 2.7.7.7
   0.3 dATP + 0.2 dCTP + 0.2 dGTP + 0.3 dTTP => DNA + PPi  (nucleus)
   Genes: POLB

18962. Deoxynucleoside triphosphate:DNA deoxynucleotidyltransferase, EC 2.7.7.7
   0.3 dATP + 0.2 dCTP + 0.2 dGTP + 0.3 dTTP => DNA + PPi  (nucleus)
   Genes: POLI

18963. Deoxynucleoside triphosphate:DNA deoxynucleotidyltransferase, EC 2.7.7.7
   0.3 dATP + 0.2 dCTP + 0.2 dGTP + 0.3 dTTP => DNA + PPi  (nucleus)
   Genes: RFC5

18964. (reversible), EC 2.7.4.14
   dATP + UMP => dADP + UDP  (nucleus)
   Genes: CMPK1

18965. ATP:dADP phosphotransferase (reversible), EC 2.7.4.6
   ATP + dADP => ADP + dATP  (nucleus)
   Genes: NME1

18966. ATP:dADP phosphotransferase, EC 2.7.4.6
   ADP + dATP => ATP + dADP  (nucleus)
   Genes: NME1

18967. ATP:dADP phosphotransferase (reversible), EC 2.7.4.6
   ATP + dADP => ADP + dATP  (nucleus)
   Genes: NME2

18968. ATP:dADP phosphotransferase, EC 2.7.4.6
   ADP + dATP => ATP + dADP  (nucleus)
   Genes: NME2

18969. MAR08455, EC 2.7.4.14
   dADP + dCDP => dATP + dCMP  (nucleus)
   Genes: CMPK1

18970. (reversible), EC 2.7.4.14
   CMP + dATP => CDP + dADP  (nucleus)
   Genes: CMPK1

18971. ATP:CMP phosphotransferase, EC 2.7.4.14
   ADP + CDP => ATP + CMP  (nucleus)
   Genes: CMPK1

18972. MAR08460, EC 2.7.4.14
   CDP + dCDP => CTP + dCMP  (nucleus)
   Genes: CMPK1

18973. (reversible), EC 2.7.4.14
   CMP + CTP => 2 CDP  (nucleus)
   Genes: CMPK1

18974. MAR08464, EC 2.7.4.14
   CDP + GDP => CMP + GTP  (nucleus)
   Genes: CMPK1

18975. MAR08466, EC 2.7.4.14
   2 CDP => CMP + CTP  (nucleus)
   Genes: CMPK1

18976. MAR08468, EC 2.7.4.14
   CDP + UDP => CMP + UTP  (nucleus)
   Genes: CMPK1

18977. 2'-deoxyuridine 5'-triphosphate:oxydized-thioredoxin 2'-oxidoreductase, EC 1.17.4.1
   thioredoxin + UTP => dUTP + H2O + oxidized thioredoxin  (nucleus)
   Genes: FBXO48 [fbxo48] and RRM2 and RRM1 and RRM2B

18978. ATP:dUDP phosphotransferase, EC 2.7.4.6
   ADP + dUTP => ATP + dUDP  (nucleus)
   Genes: NME1

18979. ATP:dUDP phosphotransferase (reversible), EC 2.7.4.6
   ATP + dUDP => ADP + dUTP  (nucleus)
   Genes: NME1

18980. ATP:dUDP phosphotransferase, EC 2.7.4.6
   ADP + dUTP => ATP + dUDP  (nucleus)
   Genes: NME2

18981. ATP:dUDP phosphotransferase (reversible), EC 2.7.4.6
   ATP + dUDP => ADP + dUTP  (nucleus)
   Genes: NME2

18982. dUTP nucleotidohydrolase, EC 3.6.1.23
   dUTP + H2O => dUMP + H+ + PPi  (nucleus)
   Genes: DUT

18983. 2'-deoxyuridine 5'-triphosphate:oxydized-thioredoxin 2'-oxidoreductase, EC 1.17.4.1
   thioredoxin + UTP => dUTP + H2O + oxidized thioredoxin  (nucleus)
   Genes: FBXO48 [fbxo48] and RRM2 and RRM1 and RRM2B

18984. (reversible), EC 2.7.4.14
   UMP + UTP => 2 UDP  (nucleus)
   Genes: CMPK1

18985. ATP:UDP phosphotransferase, EC 2.7.4.6
   ADP + UTP => ATP + UDP  (nucleus)
   Genes: NME1

18986. ATP:UDP phosphotransferase, EC 2.7.4.6
   ADP + UTP => ATP + UDP  (nucleus)
   Genes: NME2

18987. (reversible), EC 2.7.4.14
   dCMP + UTP => dCDP + UDP  (nucleus)
   Genes: CMPK1

18988. ATP:dCDP phosphotransferase (reversible), EC 2.7.4.6
   ATP + dCDP => ADP + dCTP  (nucleus)
   Genes: NME2

18989. (reversible), EC 2.7.4.14
   dCTP + UMP => dCDP + UDP  (nucleus)
   Genes: CMPK1

18990. MAR08451, EC 2.7.4.14
   dCDP + dGDP => dCMP + dGTP  (nucleus)
   Genes: CMPK1

18991. ATP:dCMP phosphotransferase (reversible), EC 2.7.4.14
   ATP + dCMP => ADP + dCDP  (nucleus)
   Genes: CMPK1

18992. MAR08453, EC 2.7.4.14
   2 dCDP => dCMP + dCTP  (nucleus)
   Genes: CMPK1

18993. (reversible), EC 2.7.4.14
   dCMP + GTP => dCDP + GDP  (nucleus)
   Genes: CMPK1

18994. MAR08457, EC 2.7.4.14
   dCDP + UDP => dCMP + UTP  (nucleus)
   Genes: CMPK1

18995. ATP:deoxycitidine 5'-phosphotransferase, EC 2.7.1.74
   ADP + dCMP + H+ => ATP + deoxycytidine  (nucleus)
   Genes: DCK

18996. ATP:deoxycitidine 5'-phosphotransferase (reversible), EC 2.7.1.74
   ATP + deoxycytidine => ADP + dCMP + H+  (nucleus)
   Genes: DCK

18997. MAR08479, EC 2.7.1.74
   dCMP + H+ + UDP => deoxycytidine + UTP  (nucleus)
   Genes: DCK

18998. (reversible), EC 2.7.1.74
   deoxycytidine + UTP => dCMP + H+ + UDP  (nucleus)
   Genes: DCK

18999. deoxycytidine aminohydrolase, EC 3.5.4.5
   deoxycytidine + H2O => deoxyuridine + NH3  (nucleus)
   Genes: AICDA

19000. (reversible), EC 2.7.4.14
   CMP + UTP => CDP + UDP  (nucleus)
   Genes: CMPK1

19001. MAR08470, EC 2.7.4.14
   CDP + dADP => CMP + dATP  (nucleus)
   Genes: CMPK1

19002. MAR08472, EC 2.7.4.14
   CDP + dCDP => CMP + dCTP  (nucleus)
   Genes: CMPK1

19003. ATP:dCDP phosphotransferase, EC 2.7.4.6
   ADP + dCTP => ATP + dCDP  (nucleus)
   Genes: NME1

19004. ATP:dCMP phosphotransferase, EC 2.7.4.14
   ADP + dCDP => ATP + dCMP  (nucleus)
   Genes: CMPK1

19005. MAR08462, EC 2.7.4.14
   dCDP + GDP => dCMP + GTP  (nucleus)
   Genes: CMPK1

19006. ATP:dCDP phosphotransferase, EC 2.7.4.6
   ADP + dCTP => ATP + dCDP  (nucleus)
   Genes: NME2

19007. (reversible), EC 2.7.4.14
   CMP + dCTP => CDP + dCDP  (nucleus)
   Genes: CMPK1

19008. (reversible), EC 2.7.4.14
   dGTP + UMP => dGDP + UDP  (nucleus)
   Genes: CMPK1

19009. MAR07874, EC 2.7.4.14
   dGDP + UDP => dGTP + UMP  (nucleus)
   Genes: CMPK1

19010. ATP:dGDP phosphotransferase, EC 2.7.4.6
   ADP + dGTP => ATP + dGDP  (nucleus)
   Genes: NME1

19011. ATP:dGDP phosphotransferase (reversible), EC 2.7.4.6
   ATP + dGDP => ADP + dGTP  (nucleus)
   Genes: NME1

19012. ATP:dGDP phosphotransferase, EC 2.7.4.6
   ADP + dGTP => ATP + dGDP  (nucleus)
   Genes: NME2

19013. ATP:dGDP phosphotransferase (reversible), EC 2.7.4.6
   ATP + dGDP => ADP + dGTP  (nucleus)
   Genes: NME2

19014. (reversible), EC 2.7.4.14
   CMP + dGTP => CDP + dGDP  (nucleus)
   Genes: CMPK1

19015. (reversible), EC 2.7.4.14
   GTP + UMP => GDP + UDP  (nucleus)
   Genes: CMPK1

19016. ATP:UMP phosphotransferase (reversible), EC 2.7.4.14
   ATP + UMP => ADP + UDP  (nucleus)
   Genes: CMPK1

19017. ATP:dTDP phosphotransferase, EC 2.7.4.6
   ADP + dTTP => ATP + dTDP  (nucleus)
   Genes: NME1

19018. ATP:dTDP phosphotransferase (reversible), EC 2.7.4.6
   ATP + dTDP => ADP + dTTP  (nucleus)
   Genes: NME1

19019. ATP:dTDP phosphotransferase, EC 2.7.4.6
   ADP + dTTP => ATP + dTDP  (nucleus)
   Genes: NME2